AGORA2 Enterococcus faecalis B4148: Squalene and cholesterol synthesis
Organism: Enterococcus faecalis B4148
5 reactions and 5 genes.

- Coenzyme A + proton + Hydroxymethylglutaryl-CoA <-> Acetoacetyl-CoA + Acetyl-CoA + Water in the cytosol. Hydroxymethylglutaryl CoA synthase (EC 2.3.3.10), encoded by SQ9_RS09745. MetaNetX MNXR100660.
- ATP + (R)-mevalonate -> (R)-5-phosphonatomevalonate(3-) + ADP + proton in the cytosol. Mevalonate Kinase (ATP) Cytosol, encoded by SQ9_RS07410. MetaNetX MNXR3507.
- (R)-5-phosphonatomevalonate(3-) + ATP -> (R)-5-Diphosphomevalonate + ADP in the cytosol. Phosphomevalonate Kinase, Cytosol, encoded by SQ9_RS07400. MetaNetX MNXR69766.
- (R)-5-Diphosphomevalonate + ATP -> ADP + Carbon dioxide + Isopentenyl diphosphate + hydrogenphosphate in the cytosol. Diphosphomevalonate Decarboxylase, Cytosol, encoded by SQ9_RS07405. MetaNetX MNXR68753.
- Isopentenyl diphosphate <-> Dimethylallyl diphosphate in the cytosol. Isopentenyl-Diphosphate D-Isomerase (EC 5.3.3.2), encoded by SQ9_RS07395. Rhea 23287; KEGG R01123; MetaNetX MNXR100796.